Pathway: Biosynthesis of cofactors - Rhodoferax sp. AJA081-3 (part 2 of 2)
KEGG pathway rhoa01240
Organism: Rhodoferax sp. AJA081-3 (Prokaryotes > Bacteria > Betaproteobacteria > Rhodoferax)
Projected from a reference pathway through KEGG orthologs, so not all of it need apply to this organism.

Pimeloyl-ACP biosynthesis, BioC-BioH pathway, malonyl-ACP => pimeloyl-ACP (module M00572, partly present)
(2) Malonyl-[acp] methyl ester => 3-Ketoglutaryl-[acp] methyl ester. Malonyl-[acp] methyl ester + Malonyl-[acyl-carrier protein] <=> 3-Ketoglutaryl-[acp] methyl ester + CO2 + Acyl-carrier protein (R10115, EC 2.3.1.179, 2.3.1.41). Catalysed by 3-oxoacyl-[acyl-carrier-protein] synthase I: HZ993_05050; 3-oxoacyl-[acyl-carrier-protein] synthase II: HZ993_05035, fabF (HZ993_08275).
(3) 3-Ketoglutaryl-[acp] methyl ester => 3-Hydroxyglutaryl-[acp] methyl ester. 3-Ketoglutaryl-[acp] methyl ester + NADPH + H+ <=> 3-Hydroxyglutaryl-[acp] methyl ester + NADP+ (R10116, EC 1.1.1.100). Catalysed by 3-oxoacyl-[acyl-carrier protein] reductase: HZ993_03505, fabG (HZ993_05040), fabG (HZ993_08285), HZ993_21875.
(4) 3-Hydroxyglutaryl-[acp] methyl ester => Enoylglutaryl-[acp] methyl ester. 3-Hydroxyglutaryl-[acp] methyl ester <=> Enoylglutaryl-[acp] methyl ester + H2O (R10117, EC 4.2.1.59). Catalysed by 3-hydroxyacyl-[acyl-carrier-protein] dehydratase: fabZ (HZ993_01135).
(5) Enoylglutaryl-[acp] methyl ester => Glutaryl-[acp] methyl ester. Enoylglutaryl-[acp] methyl ester + NADPH + H+ <=> Glutaryl-[acp] methyl ester + NADP+ (R10118, EC 1.3.1.10). Catalysed by enoyl-[acyl-carrier protein] reductase I: fabI (HZ993_02425).
(6) Glutaryl-[acp] methyl ester => 3-Ketopimeloyl-[acp] methyl ester. Glutaryl-[acp] methyl ester + Malonyl-[acyl-carrier protein] <=> 3-Ketopimeloyl-[acp] methyl ester + CO2 + Acyl-carrier protein (R10119, EC 2.3.1.179, 2.3.1.41). Catalysed by 3-oxoacyl-[acyl-carrier-protein] synthase I: HZ993_05050; 3-oxoacyl-[acyl-carrier-protein] synthase II: HZ993_05035, fabF.
(7) 3-Ketopimeloyl-[acp] methyl ester => 3-Hydroxypimeloyl-[acp] methyl ester. 3-Ketopimeloyl-[acp] methyl ester + NADPH + H+ <=> 3-Hydroxypimeloyl-[acp] methyl ester + NADP+ (R10120, EC 1.1.1.100). Catalysed by 3-oxoacyl-[acyl-carrier protein] reductase: HZ993_03505, fabG, HZ993_21875.
(8) 3-Hydroxypimeloyl-[acp] methyl ester => Enoylpimeloyl-[acp] methyl ester. 3-Hydroxypimeloyl-[acp] methyl ester <=> Enoylpimeloyl-[acp] methyl ester + H2O (R10121, EC 4.2.1.59). Catalysed by 3-hydroxyacyl-[acyl-carrier-protein] dehydratase: fabZ.
(9) Enoylpimeloyl-[acp] methyl ester => Pimeloyl-[acyl-carrier protein] methyl ester. Enoylpimeloyl-[acp] methyl ester + NADPH + H+ <=> Pimeloyl-[acyl-carrier protein] methyl ester + NADP+ (R10122, EC 1.3.1.10). Catalysed by enoyl-[acyl-carrier protein] reductase I: fabI.
(10) Pimeloyl-[acyl-carrier protein] methyl ester => Pimeloyl-[acyl-carrier protein]. Reaction R09725. No gene is listed for this step.

De novo pyrimidine biosynthesis, glutamine (+ PRPP) => UMP (module M00051, partly present)
(1) L-Glutamine => Carbamoyl phosphate. 2 ATP + L-Glutamine + HCO3- + H2O <=> 2 ADP + Orthophosphate + L-Glutamate + Carbamoyl phosphate (R00575, EC 6.3.5.5). Catalysed by carbamoyl-phosphate synthase large subunit: carB (HZ993_01205); carbamoyl-phosphate synthase small subunit: carA (HZ993_01195).
(2) Carbamoyl phosphate => N-Carbamoyl-L-aspartate. Carbamoyl phosphate + L-Aspartate <=> Orthophosphate + N-Carbamoyl-L-aspartate (R01397, EC 2.1.3.2). Catalysed by aspartate carbamoyltransferase catalytic subunit: HZ993_19400.
(3) N-Carbamoyl-L-aspartate => (S)-Dihydroorotate. (S)-Dihydroorotate + H2O <=> N-Carbamoyl-L-aspartate (R01993, EC 3.5.2.3). Catalysed by dihydroorotase: pyrC (HZ993_18840), HZ993_19405.
(4) (S)-Dihydroorotate => Orotate. (S)-Dihydroorotate + Quinone <=> Orotate + Hydroquinone (R01868, EC 1.3.5.2). Catalysed by dihydroorotate dehydrogenase: HZ993_00855.
(5) Orotate + 5-Phospho-alpha-D-ribose 1-diphosphate => Orotidine 5'-phosphate. Orotidine 5'-phosphate + Diphosphate <=> Orotate + 5-Phospho-alpha-D-ribose 1-diphosphate (R01870, EC 2.4.2.10). Catalysed by orotate phosphoribosyltransferase: pyrE (HZ993_13510), pyrE (HZ993_13655).
(6) Orotidine 5'-phosphate => UMP. Orotidine 5'-phosphate <=> UMP + CO2 (R00965, EC 4.1.1.23). Catalysed by orotidine-5'-phosphate decarboxylase: pyrF (HZ993_12355), pyrF (HZ993_16095).

Ubiquinone biosynthesis, O2-independent, prokaryotes, chorismate (+ polyprenyl-PP) => ubiquinol (module M00989, partly present)
(1) Chorismate <=> 4-Hydroxybenzoate. Reaction R01302. No gene is listed for this step.
(2) 4-Hydroxybenzoate + all-trans-Polyprenyl diphosphate => 4-Hydroxy-3-polyprenylbenzoate. Reaction R05000. No gene is listed for this step.
(3) 4-Hydroxy-3-polyprenylbenzoate => 2-Polyprenylphenol. 2-Polyprenylphenol + CO2 <=> 4-Hydroxy-3-polyprenylbenzoate (R04985, EC 4.1.1.98). Catalysed by 4-hydroxy-3-polyprenylbenzoate decarboxylase: ubiD (HZ993_15000); flavin prenyltransferase: HZ993_15005.
(4) 2-Polyprenylphenol => 2-Polyprenyl-6-hydroxyphenol. 2-Polyprenylphenol + Prephenate + Acceptor <=> 2-Polyprenyl-6-hydroxyphenol + Phenylpyruvate + CO2 + Reduced acceptor (R13439, EC 1.97.1.15). Catalysed by 2-(all-trans-polyprenyl)phenol 6-hydroxylase (prephenate) UbiU: HZ993_15025; 2-(all-trans-polyprenyl)phenol 6-hydroxylase (prephenate) UbiV: HZ993_15020.
(5) 2-Polyprenyl-6-hydroxyphenol => 2-Polyprenyl-6-methoxyphenol. 2-Polyprenyl-6-hydroxyphenol + S-Adenosyl-L-methionine <=> 2-Polyprenyl-6-methoxyphenol + S-Adenosyl-L-homocysteine (R08769, EC 2.1.1.222). Catalysed by 2-polyprenyl-6-hydroxyphenyl methylase / 3-demethylubiquinone-9 3-methyltransferase: ubiG (HZ993_07595).
(6) 2-Polyprenyl-6-methoxyphenol => 2-Methoxy-6-all-trans-polyprenyl-1,4-benzoquinol. 2-Polyprenyl-6-methoxyphenol + Prephenate + Acceptor <=> 2-Methoxy-6-all-trans-polyprenyl-1,4-benzoquinol + Phenylpyruvate + CO2 + Reduced acceptor (R13440, EC 1.97.1.15). Catalysed by 2-(all-trans-polyprenyl)phenol 6-hydroxylase (prephenate) UbiU: HZ993_15025; 2-(all-trans-polyprenyl)phenol 6-hydroxylase (prephenate) UbiV: HZ993_15020.
(7) 2-Methoxy-6-all-trans-polyprenyl-1,4-benzoquinol => 5-Methoxy-2-methyl-3-(all-trans-polyprenyl)benzene-1,4-diol. S-Adenosyl-L-methionine + 2-Methoxy-6-all-trans-polyprenyl-1,4-benzoquinol <=> S-Adenosyl-L-homocysteine + 5-Methoxy-2-methyl-3-(all-trans-polyprenyl)benzene-1,4-diol (R09737, EC 2.1.1.201). Catalysed by demethylmenaquinone methyltransferase / 2-methoxy-6-polyprenyl-1,4-benzoquinol methylase: ubiE (HZ993_21245).
(8) 5-Methoxy-2-methyl-3-(all-trans-polyprenyl)benzene-1,4-diol => 3-Demethylubiquinol. 5-Methoxy-2-methyl-3-(all-trans-polyprenyl)benzene-1,4-diol + Prephenate + Acceptor <=> 3-Demethylubiquinol + Phenylpyruvate + CO2 + Reduced acceptor (R13441, EC 1.97.1.15). Catalysed by 2-(all-trans-polyprenyl)phenol 6-hydroxylase (prephenate) UbiU: HZ993_15025; 2-(all-trans-polyprenyl)phenol 6-hydroxylase (prephenate) UbiV: HZ993_15020.
(9) 3-Demethylubiquinol => Ubiquinol. S-Adenosyl-L-methionine + 3-Demethylubiquinol <=> S-Adenosyl-L-homocysteine + Ubiquinol (R12657, EC 2.1.1.64). Catalysed by 2-polyprenyl-6-hydroxyphenyl methylase / 3-demethylubiquinone-9 3-methyltransferase: ubiG.

Pyridoxal phosphate biosynthesis, erythrose-4P => pyridoxal-P (module M00124, partly present)
(1) D-Erythrose 4-phosphate <=> 4-Phospho-D-erythronate. Reaction R01825. No gene is listed for this step.
(2) 4-Phospho-D-erythronate <=> 2-Oxo-3-hydroxy-4-phosphobutanoate. Reaction R04210. No gene is listed for this step.
(3) 2-Oxo-3-hydroxy-4-phosphobutanoate <=> O-Phospho-4-hydroxy-L-threonine. O-Phospho-4-hydroxy-L-threonine + 2-Oxoglutarate <=> 2-Oxo-3-hydroxy-4-phosphobutanoate + L-Glutamate (R05085, EC 2.6.1.52). Catalysed by phosphoserine aminotransferase: HZ993_20330.
(4) O-Phospho-4-hydroxy-L-threonine => 2-Amino-3-oxo-4-phosphonooxybutyrate. O-Phospho-4-hydroxy-L-threonine + NAD+ <=> 2-Amino-3-oxo-4-phosphonooxybutyrate + NADH + H+ (R05681, EC 1.1.1.262). Catalysed by 4-hydroxythreonine-4-phosphate dehydrogenase: pdxA (HZ993_20995).
(5) 2-Amino-3-oxo-4-phosphonooxybutyrate => 3-Amino-2-oxopropyl phosphate. 2-Amino-3-oxo-4-phosphonooxybutyrate <=> 3-Amino-2-oxopropyl phosphate + CO2 (R07406, EC 1.1.1.262). Catalysed by 4-hydroxythreonine-4-phosphate dehydrogenase: pdxA.
(6) 3-Amino-2-oxopropyl phosphate => Pyridoxine phosphate. 3-Amino-2-oxopropyl phosphate + 1-Deoxy-D-xylulose 5-phosphate <=> Pyridoxine phosphate + Orthophosphate + 2 H2O (R05838, EC 2.6.99.2). Catalysed by pyridoxine 5-phosphate synthase: HZ993_08215.
(7) Pyridoxine phosphate => Pyridoxal phosphate. Pyridoxine phosphate + Oxygen <=> Hydrogen peroxide + Pyridoxal phosphate (R00278, EC 1.4.3.5). Catalysed by pyridoxamine 5'-phosphate oxidase: pdxH (HZ993_22850).

NAD biosynthesis, tryptophan => quinolinate => NAD (module M00912, partly present)
(1) L-Tryptophan => L-Formylkynurenine. L-Tryptophan + Oxygen <=> L-Formylkynurenine (R00678, EC 1.13.11.11). Catalysed by tryptophan 2,3-dioxygenase: kynA (HZ993_20625).
(2) L-Formylkynurenine => L-Kynurenine. Reaction R01959. No gene is listed for this step.
(3) L-Kynurenine => 3-Hydroxy-L-kynurenine. Reaction R01960. No gene is listed for this step.
(4) 3-Hydroxy-L-kynurenine => 3-Hydroxyanthranilate. 3-Hydroxy-L-kynurenine + H2O <=> 3-Hydroxyanthranilate + L-Alanine (R02668, EC 3.7.1.3). Catalysed by kynureninase: kynU (HZ993_20630).
(5) 3-Hydroxyanthranilate => 2-Amino-3-carboxymuconate semialdehyde. Reaction R02665. No gene is listed for this step.
(6) 2-Amino-3-carboxymuconate semialdehyde => Quinolinate. Quinolinate + H2O <=> 2-Amino-3-carboxymuconate semialdehyde (R04293). Non-enzymatic.
(7) Quinolinate => Nicotinate D-ribonucleotide. Reaction R03348 (nadC), as in step 3 of module M00115.
(8) Nicotinate D-ribonucleotide => Deamino-NAD+. Reaction R03005 (nadD), as in step 4 of module M00115.
(9) Deamino-NAD+ => NAD+. Reaction R00257 (HZ993_05205, HZ993_09760), as in step 5 of module M00115.

C1-unit interconversion, prokaryotes (module M00140, partly present)
(1) Tetrahydrofolate => 5,10-Methylenetetrahydrofolate. 5,10-Methylenetetrahydrofolate + Glycine + H2O <=> Tetrahydrofolate + L-Serine (R00945, EC 2.1.2.1). Catalysed by glycine hydroxymethyltransferase: HZ993_05460.
(2) 5,10-Methylenetetrahydrofolate <=> 5,10-Methenyltetrahydrofolate. 5,10-Methylenetetrahydrofolate + NADP+ <=> 5,10-Methenyltetrahydrofolate + NADPH (R01220, EC 1.5.1.5). Catalysed by methylenetetrahydrofolate dehydrogenase (NADP+) / methenyltetrahydrofolate cyclohydrolase: folD (HZ993_00875).
(3) 5,10-Methenyltetrahydrofolate <=> 10-Formyltetrahydrofolate. 5,10-Methenyltetrahydrofolate + H2O <=> 10-Formyltetrahydrofolate + H+ (R01655, EC 3.5.4.9). Catalysed by methylenetetrahydrofolate dehydrogenase (NADP+) / methenyltetrahydrofolate cyclohydrolase: folD.
(4) 10-Formyltetrahydrofolate => Tetrahydrofolate. Reaction R00943. No gene is listed for this step.

Thiamine biosynthesis, archaea, AIR (+ NAD+) => TMP/TPP (module M00896, partly present)
(1) Glycine + NAD+ => ADP-5-ethyl-4-methylthiazole-2-carboxylate. Reaction R12026. No gene is listed for this step.
(2) ADP-5-ethyl-4-methylthiazole-2-carboxylate => 2-(2-Carboxy-4-methylthiazol-5-yl)ethyl phosphate. Reaction R10711. No gene is listed for this step.
(3) New starting compound: Aminoimidazole ribotide => 4-Amino-2-methyl-5-(phosphooxymethyl)pyrimidine. Aminoimidazole ribotide + S-Adenosyl-L-methionine <=> 4-Amino-2-methyl-5-(phosphooxymethyl)pyrimidine + 5'-Deoxyadenosine + L-Methionine + Formate + CO (R03472, EC 4.1.99.17). Catalysed by phosphomethylpyrimidine synthase: thiC (HZ993_10565).
(4) 4-Amino-2-methyl-5-(phosphooxymethyl)pyrimidine => 4-Amino-5-hydroxymethyl-2-methylpyrimidine diphosphate. ATP + 4-Amino-2-methyl-5-(phosphooxymethyl)pyrimidine <=> ADP + 4-Amino-5-hydroxymethyl-2-methylpyrimidine diphosphate (R04509, EC 2.7.4.7). Catalysed by hydroxymethylpyrimidine/phosphomethylpyrimidine kinase: HZ993_19345.
(5) 4-Amino-5-hydroxymethyl-2-methylpyrimidine diphosphate + 2-(2-Carboxy-4-methylthiazol-5-yl)ethyl phosphate => Thiamin monophosphate. Reaction R10712. No gene is listed for this step.
(6) Thiamin monophosphate => Thiamin diphosphate. ATP + Thiamin monophosphate <=> ADP + Thiamin diphosphate (R00617, EC 2.7.4.16). Catalysed by thiamine-monophosphate kinase: thiL (HZ993_11460).

Further reactions
* Uroporphyrinogen III => Precorrin 2. 2 S-Adenosyl-L-methionine + Uroporphyrinogen III <=> 2 S-Adenosyl-L-homocysteine + Precorrin 2 (R03194, EC 2.1.1.107). Catalysed by uroporphyrin-III C-methyltransferase: cobA (HZ993_24050).
* Sirohydrochlorin => Cobalt-sirohydrochlorin. Sirohydrochlorin + Cobalt ion <=> Cobalt-sirohydrochlorin + 2 H+ (R05807, EC 4.99.1.3). Catalysed by sirohydrochlorin cobaltochelatase: HZ993_02475.
* Cobyrinate => Cob(II)yrinate a,c diamide. Cobyrinate + 2 L-Glutamine + 2 ATP + 2 H2O <=> Cob(II)yrinate a,c diamide + 2 L-Glutamate + 2 ADP + 2 Orthophosphate (R05815, EC 6.3.5.11). Catalysed by cobyrinic acid a,c-diamide synthase: HZ993_04295.
* 1,4-Dihydroxy-2-naphthoyl-CoA => 1,4-Dihydroxy-2-naphthoate. 1,4-Dihydroxy-2-naphthoyl-CoA + H2O <=> 1,4-Dihydroxy-2-naphthoate + CoA (R07262, EC 3.1.2.28). Catalysed by 1,4-dihydroxy-2-naphthoyl-CoA hydrolase: HZ993_14505.
* Hydrogenobyrinate => Hydrogenobyrinate a,c diamide. Hydrogenobyrinate + 2 L-Glutamine + 2 ATP + 2 H2O <=> Hydrogenobyrinate a,c diamide + 2 Orthophosphate + 2 L-Glutamate + 2 ADP (R05224, EC 6.3.5.9). Catalysed by cobyrinic acid a,c-diamide synthase: HZ993_04295.
* 1-Deoxy-D-xylulose 5-phosphate + Iminoglycine + Thiocarboxy-[sulfur-carrier protein] => 2-[(2R,5Z)-2-Carboxy-4-methylthiazol-5(2H)-ylidene]ethyl phosphate. 1-Deoxy-D-xylulose 5-phosphate + Iminoglycine + Thiocarboxy-[sulfur-carrier protein] <=> 2-[(2R,5Z)-2-Carboxy-4-methylthiazol-5(2H)-ylidene]ethyl phosphate + Sulfur-carrier protein + 2 H2O (R10247, EC 2.8.1.10). Catalysed by thiazole synthase: HZ993_10550.
* Demethylmenaquinol => Menaquinol. Demethylmenaquinol + S-Adenosyl-L-methionine <=> Menaquinol + S-Adenosyl-L-homocysteine (R09736, EC 2.1.1.163). Catalysed by demethylmenaquinone methyltransferase / 2-methoxy-6-polyprenyl-1,4-benzoquinol methylase: ubiE.
* 5-Methoxy-2-methyl-3-(all-trans-polyprenyl)benzene-1,4-diol => 3-Demethylubiquinol. 5-Methoxy-2-methyl-3-(all-trans-polyprenyl)benzene-1,4-diol + Reduced acceptor + Oxygen <=> 3-Demethylubiquinol + Acceptor + H2O (R12067, EC 1.14.99.60). Catalysed by 3-demethoxyubiquinol 3-hydroxylase: coq7 (HZ993_09725).
* Coproporphyrin III => Fe-coproporphyrin III. Fe-coproporphyrin III + 2 H+ <=> Coproporphyrin III + Fe2+ (R11329, EC 4.99.1.9). Catalysed by protoporphyrin/coproporphyrin ferrochelatase: HZ993_05290.
* UDP-glucose => UDP-glucuronate. UDP-glucose + H2O + 2 NAD+ <=> UDP-glucuronate + 2 NADH + 2 H+ (R00286, EC 1.1.1.22). Catalysed by UDPglucose 6-dehydrogenase: HZ993_16275.
* (2R)-O-Phospho-3-sulfolactate => (2R)-3-Sulfolactate. (2R)-O-Phospho-3-sulfolactate + H2O <=> (2R)-3-Sulfolactate + Orthophosphate (R05789, EC 3.1.3.71). Catalysed by 2-phosphosulfolactate phosphatase: HZ993_05285.
* 8-Amino-7-(carboxyamino)nonanoate => Dethiobiotin. 8-Amino-7-(carboxyamino)nonanoate + ATP <=> Dethiobiotin + ADP + Orthophosphate (R12934, EC 6.3.3.3). Catalysed by dethiobiotin synthetase: bioD.
* Phylloquinone => Phylloquinol. Phylloquinone + NADH + H+ <=> Phylloquinol + NAD+ (R03816, EC 1.6.5.2). Catalysed by NAD(P)H dehydrogenase (quinone): HZ993_23710; NAD(P)H dehydrogenase (quinone): HZ993_05830, HZ993_18825.
* Heme => Heme O. Heme + H2O + trans,trans-Farnesyl diphosphate <=> Heme O + Diphosphate (R07411, EC 2.5.1.141). Catalysed by heme o synthase: HZ993_19660.
* Heme O => Heme A. Heme O + H2O + 2 Acceptor <=> Heme A + 2 Reduced acceptor (R07412, EC 1.17.99.9). Catalysed by heme a synthase: HZ993_19655.
* GTP => 7,8-Dihydroneopterin 3'-triphosphate. GTP + H2O <=> 7,8-Dihydroneopterin 3'-triphosphate + Formate (R00424, EC 3.5.4.16). Catalysed by GTP cyclohydrolase IA: HZ993_21295.
* 7,8-Dihydroneopterin 3'-triphosphate => 6-Pyruvoyltetrahydropterin. 7,8-Dihydroneopterin 3'-triphosphate <=> 6-Pyruvoyltetrahydropterin + Triphosphate (R04286, EC 4.2.3.12). Catalysed by 6-pyruvoyltetrahydropterin/6-carboxytetrahydropterin synthase: HZ993_16890.
* Menaquinone => Menaquinol. Menaquinone + H+ + NADH <=> Menaquinol + NAD+ (R02964, EC 1.6.5.2). Catalysed by NAD(P)H dehydrogenase (quinone): HZ993_23710; NAD(P)H dehydrogenase (quinone): HZ993_05830, HZ993_18825.
* NAD+ => NADP+. ATP + NAD+ <=> ADP + NADP+ (R00104, EC 2.7.1.23). Catalysed by NAD+ kinase: HZ993_09340.
* Dihydrofolate <=> Folate. Dihydrofolate + NAD+ <=> Folate + NADH + H+ (R02235, EC 1.5.1.3). Catalysed by dihydrofolate reductase: HZ993_00615.
* Folate => Tetrahydrofolate. Tetrahydrofolate + 2 NAD+ <=> Folate + 2 NADH + 2 H+ (R00937, EC 1.5.1.3). Catalysed by dihydrofolate reductase: HZ993_00615.
* Tetrahydrofolate <=> THF-L-glutamate. ATP + Tetrahydrofolate + L-Glutamate <=> ADP + Orthophosphate + THF-L-glutamate (R00942, EC 6.3.2.17). Catalysed by dihydrofolate synthase / folylpolyglutamate synthase: folC.
* Folate => Tetrahydrofolate. Tetrahydrofolate + 2 NADP+ <=> Folate + 2 NADPH + 2 H+ (R00940, EC 1.5.1.3). Catalysed by dihydrofolate reductase: HZ993_00615.
* Dihydrofolate <=> Folate. Dihydrofolate + NADP+ <=> Folate + NADPH + H+ (R02236, EC 1.5.1.3). Catalysed by dihydrofolate reductase: HZ993_00615.
* 4-Amino-5-hydroxymethyl-2-methylpyrimidine => 4-Amino-2-methyl-5-(phosphooxymethyl)pyrimidine. ATP + 4-Amino-5-hydroxymethyl-2-methylpyrimidine <=> ADP + 4-Amino-2-methyl-5-(phosphooxymethyl)pyrimidine (R03471, EC 2.7.1.49). Catalysed by hydroxymethylpyrimidine/phosphomethylpyrimidine kinase: HZ993_19345.
* Enzyme N6-(dihydrolipoyl)lysine <=> Enzyme N6-(lipoyl)lysine. Enzyme N6-(dihydrolipoyl)lysine + NAD+ <=> Enzyme N6-(lipoyl)lysine + NADH + H+ (R07618, EC 1.8.1.4). Catalysed by dihydrolipoyl dehydrogenase: lpdA (HZ993_00900), lpdA (HZ993_01875), lpdA (HZ993_12505), HZ993_21780.
* L-Methionine => S-Adenosyl-L-methionine. Orthophosphate + Diphosphate + S-Adenosyl-L-methionine <=> ATP + L-Methionine + H2O (R00177, EC 2.5.1.6). Catalysed by S-adenosylmethionine synthetase: HZ993_20715.
* Nicotinate => Nicotinate D-ribonucleotide. Nicotinate D-ribonucleotide + Diphosphate + ADP + Orthophosphate <=> Nicotinate + 5-Phospho-alpha-D-ribose 1-diphosphate + ATP + H2O + H+ (R01724, EC 6.3.4.21). Catalysed by nicotinate phosphoribosyltransferase: pncB (HZ993_09765).
* Cob(I)alamin => Cobamide coenzyme. ATP + Cob(I)alamin <=> Triphosphate + Cobamide coenzyme (R01492, EC 2.5.1.17). Catalysed by cob(I)alamin adenosyltransferase: HZ993_14540; cob(I)alamin adenosyltransferase: cobO.
* 3-(4-Hydroxyphenyl)pyruvate => Homogentisate. 3-(4-Hydroxyphenyl)pyruvate + Oxygen <=> Homogentisate + CO2 (R02521, EC 1.13.11.27). Catalysed by 4-hydroxyphenylpyruvate dioxygenase: hppD (HZ993_02865).
* L-Cysteine => [Enzyme]-S-sulfanylcysteine. [Enzyme]-cysteine + L-Cysteine <=> [Enzyme]-S-sulfanylcysteine + L-Alanine (R07460, EC 2.8.1.7). Catalysed by cysteine desulfurase: HZ993_04685.
* 7,8-Dihydrobiopterin => Tetrahydrobiopterin. Tetrahydrobiopterin + NADP+ <=> 7,8-Dihydrobiopterin + NADPH + H+ (R11765, EC 1.5.1.3). Catalysed by dihydrofolate reductase: HZ993_00615.
* THF-polyglutamate <=> THF-polyglutamate. ATP + THF-polyglutamate(n) + L-Glutamate <=> ADP + Orthophosphate + THF-polyglutamate(n+1) (R04241, EC 6.3.2.17). Catalysed by dihydrofolate synthase / folylpolyglutamate synthase: folC.

Other genes on the map
* HZ993_15015: SCP2 sterol-binding domain-containing protein [K24843]

Modules complete in this genome
* Riboflavin biosynthesis, plants and bacteria, GTP => riboflavin/FMN/FAD (M00125)
* Tetrahydrofolate biosynthesis, GTP => THF (M00126)
* Adenine ribonucleotide biosynthesis, IMP => ADP,ATP (M00049)
* Pyrimidine ribonucleotide biosynthesis, UMP => UDP/UTP,CDP/CTP (M00052)
* NAD biosynthesis, aspartate => quinolinate => NAD (M00115)
* Glutathione biosynthesis, glutamate => glutathione (M00118)
* Pantothenate biosynthesis, valine/L-aspartate => pantothenate (M00119)
* Coenzyme A biosynthesis, pantothenate => CoA (M00120)
* Biotin biosynthesis, pimeloyl-ACP/CoA => biotin (M00123)
* Lipoic acid biosynthesis, plants and bacteria, octanoyl-ACP => dihydrolipoyl-E2/H (M00881)
* Molybdenum cofactor biosynthesis, GTP => molybdenum cofactor (M00880)
